Terpenoid backbone biosynthesis in Campylobacter jejuni subsp. jejuni 00-2538
Subsystem of 1380768.3 (emmamglass/PATHGENN), a genome-scale metabolic model of Campylobacter jejuni subsp. jejuni 00-2538. It holds 10 reactions and 9 genes.
The model file names no subsystems; reactions are grouped by the subsystem or pathway that their identifiers have in BiGG, VMH, KEGG or MetaCyc, so a group may be only a fragment of its pathway.
Identifiers like cjej:N564_01072 are KEGG genes, often of other species, which seem to stand in for this genome's matching genes.

reaction | equation | compartment | EC | gene rule | PMID
Cdp-Me Kinase | 4--cytidine5-diphospho-2-C-methyl-D-erythritol + ATP <-> 2-phospho-4--cytidine5-diphospho-2-C-methyl-D-erythritol + ADP + H+ | cytosol | 2.7.1.148 | cjej:N564_01072 | -
(E)-4-hydroxy-3-methylbut-2-en-1-yl-diphosphate:oxidized ferredoxin | 2-C-methyl-D-erythritol2-4-cyclodiphosphate + 2 H+ + 2 Reducedferredoxin <-> H2O + 1-Hydroxy-2-methyl-2-butenyl 4-diphosphate + 2 Oxidizedferredoxin | cytosol | 1.17.7.1 | cjj:CJJ81176_0709 | -
(E)-4-hydroxy-3-methylbut-2-en-1-yl diphosphate reductase | 1-Hydroxy-2-methyl-2-butenyl 4-diphosphate + NADH + H+ -> DMAPP + H2O + NAD | cytosol | 1.17.1.2 | cje:Cj0894c or thep:DYI95_005535 | -
(2E,6E)-farnesyl diphosphate synthetase | Isopentenyldiphosphate + DMAPP -> PPi + H+ + Geranyldiphosphate | cytosol | 2.5.1.1 | cje:Cj1644 | -
(2E,6E)-farnesyl diphosphate synthase | Geranyldiphosphate + Isopentenyldiphosphate -> PPi + H+ + Farnesyldiphosphate | cytosol | 2.5.1.10 | cje:Cj1644 | -
(2E,6E)-Farnesyl-Diphosphate:Isopentenyl-Diphosphate Farnesyltranstransferase (Adding 5 Isopentenyl Units) | Farnesyldiphosphate + 5 Isopentenyldiphosphate -> 5 PPi + 5 H+ + Farnesylfarnesylgeraniol | cytosol | 2.5.1.90 | cjp:A911_02635 | -
(E)-4-hydroxy-3-methylbut-2-en-1-yl diphosphate reductase | NADPH + H+ + 1-Hydroxy-2-methyl-2-butenyl 4-diphosphate -> H2O + NADP + Isopentenyldiphosphate | cytosol | 1.17.1.2 | cje:Cj0894c or thep:DYI95_005535 | -
Di-Trans,Poly-Cis-Decaprenyl-Diphosphate:Isopentenyl-Diphosphate | 7 Isopentenyldiphosphate + trans,trans,cis-Geranylgeranyl diphosphate -> Bactoprenyl diphosphate + 7 PPi + 7 H+ | cytosol | 2.5.1.31 | cjej:N564_00801 | -
1-Deoxy-D-xylulose-5-phosphate isomeroreductase | 2-C-methyl-D-erythritol4-phosphate + NADP <-> NADPH + H+ + 1-deoxy-D-xylulose5-phosphate | cytosol | 1.1.1.267 | cjej:N564_01342 | -
2-C-methyl-D-erythritol 2,4-cyclodiphosphate synthase | CMP + 2-C-methyl-D-erythritol2-4-cyclodiphosphate -> 2-phospho-4--cytidine5-diphospho-2-C-methyl-D-erythritol | cytosol | 4.6.1.12 | cje:Cj1607 | -